One subsystem of AGORA2 Staphylococcus aureus M1407, a genome-scale metabolic model of Staphylococcus aureus M1407, version 2.01: 185 reactions and 144 genes (part 1 of 2).

reaction | equation | compartment | EC | gene rule | PMID
2-Oxobutanoate transport via proton symport, reversible | 2-Oxobutanoate [extracellular space] + H+ [extracellular space] <=> 2-Oxobutanoate [cytosol] + H+ [cytosol] | several | - | - | -
Acetaldehyde Reversible Transport | Acetaldehyde [extracellular space] <=> Acetaldehyde [cytosol] | several | - | - | -
N-Acetyl-D-glucosamine transport via PEP:Pyr PTS | N-acetyl-D-glucosamine [extracellular space] + Phosphoenolpyruvate [cytosol] => N-acetyl-D-glucosamine 6-phosphate(2-) [cytosol] + Pyruvate [cytosol] | several | 2.7.1.69 | unknown gene and I895_RS12255 and (I895_RS15745 or I895_RS08645) and (I895_RS15745 or I895_RS08645) | -
N-acetylneuraminic acid uptake via ABC transporter | N-acetylneuraminate [extracellular space] + ATP [cytosol] + H2O [cytosol] => N-acetylneuraminate [cytosol] + ADP [cytosol] + H+ [cytosol] + phosphate [cytosol] | several | - | - | -
R acetoin diffusion | (R)-Acetoin [extracellular space] <=> (R)-Acetoin [cytosol] | several | - | - | -
acetate transporter | Acetate [extracellular space] <=> Acetate [cytosol] | several | - | - | -
Adenosine Transport Cnt3 | Adenosine [extracellular space] + H+ [extracellular space] <=> Adenosine [cytosol] + H+ [cytosol] | several | - | I895_RS09850 | -
2-oxoglutarate reversible transport via symport | 2-Oxoglutarate [extracellular space] + H+ [extracellular space] <=> 2-Oxoglutarate [cytosol] + H+ [cytosol] | several | - | I895_RS07310 | -
L-alanyl-L-aspartate transport via ABC system | L-alanyl-L-aspartate [extracellular space] + ATP [cytosol] + H2O [cytosol] => ADP [cytosol] + L-alanyl-L-aspartate [cytosol] + H+ [cytosol] + phosphate [cytosol] | several | - | (I895_RS11785 or I895_RS11805) or (I895_RS11815 or I895_RS11775) or (I895_RS11780 or I895_RS11800) or I895_RS06205 or (I895_RS11795 or I895_RS08505 or I895_RS11790) | -
L-alanyl-L-glutamine transport via ABC system | L-alanyl-L-glutamine [extracellular space] + ATP [cytosol] + H2O [cytosol] => ADP [cytosol] + L-alanyl-L-glutamine [cytosol] + H+ [cytosol] + phosphate [cytosol] | several | - | (I895_RS11805 or I895_RS11785) or (I895_RS11775 or I895_RS11815) or (I895_RS11800 or I895_RS11780) or I895_RS06205 or (I895_RS08505 or I895_RS11790 or I895_RS11795) | -
L-alanyl-L-glutamate transport via ABC system | L-alanyl-L-glutamate [extracellular space] + ATP [cytosol] + H2O [cytosol] => ADP [cytosol] + L-alanyl-L-glutamate [cytosol] + H+ [cytosol] + phosphate [cytosol] | several | - | (I895_RS11785 or I895_RS11805) or (I895_RS11775 or I895_RS11815) or (I895_RS11780 or I895_RS11800) or I895_RS06205 or (I895_RS11790 or I895_RS08505 or I895_RS11795) | -
L-alanylglycine transport via ABC system | L-alanylglycine [extracellular space] + ATP [cytosol] + H2O [cytosol] => ADP [cytosol] + L-alanylglycine [cytosol] + H+ [cytosol] + phosphate [cytosol] | several | - | (I895_RS11805 or I895_RS11785) or (I895_RS11815 or I895_RS11775) or (I895_RS11780 or I895_RS11800) or I895_RS06205 or (I895_RS08505 or I895_RS11790 or I895_RS11795) | -
L-alanyl-L-histidine transport via ABC system | L-alanyl-L-histidine [extracellular space] + ATP [cytosol] + H2O [cytosol] => ADP [cytosol] + L-alanyl-L-histidine [cytosol] + H+ [cytosol] + phosphate [cytosol] | several | - | (I895_RS11805 or I895_RS11785) or (I895_RS11775 or I895_RS11815) or (I895_RS11780 or I895_RS11800) or I895_RS06205 or (I895_RS11795 or I895_RS11790 or I895_RS08505) | -
L-alanyl-L-leucine transport via ABC system | L-alanyl-L-leucine [extracellular space] + ATP [cytosol] + H2O [cytosol] => ADP [cytosol] + L-alanyl-L-leucine [cytosol] + H+ [cytosol] + phosphate [cytosol] | several | - | (I895_RS11805 or I895_RS11785) or (I895_RS11815 or I895_RS11775) or (I895_RS11800 or I895_RS11780) or I895_RS06205 or (I895_RS08505 or I895_RS11790 or I895_RS11795) | -
Transport of Alanine via Pat4 | L-alanine [extracellular space] <=> L-alanine [cytosol] | several | - | 1303786.3.411.peg or 1303786.3.2333.peg | -
L-alanyl-L-threonine transport via ABC system | L-alanyl-L-threonine [extracellular space] + ATP [cytosol] + H2O [cytosol] => ADP [cytosol] + L-alanyl-L-threonine [cytosol] + H+ [cytosol] + phosphate [cytosol] | several | - | (I895_RS11805 or I895_RS11785) or (I895_RS11775 or I895_RS11815) or (I895_RS11800 or I895_RS11780) or I895_RS06205 or (I895_RS11795 or I895_RS08505 or I895_RS11790) | -
L-alanine transport in via proton symport | L-alanine [extracellular space] + H+ [extracellular space] => L-alanine [cytosol] + H+ [cytosol] | several | - | I895_RS13620 | -
Alanine-Sodium Symporter | L-alanine [extracellular space] + Sodium [extracellular space] => L-alanine [cytosol] + Sodium [cytosol] | several | - | I895_RS11900 | -
arbutin transport via PEP:Pyr PTS | Arbutin [extracellular space] + Phosphoenolpyruvate [cytosol] => Arbutin 6-phosphate [cytosol] + Pyruvate [cytosol] | several | - | unknown gene and I895_RS12255 and unknown genes | -
L-arabinose transport via ABC system | L-arabinose [extracellular space] + ATP [cytosol] + H2O [cytosol] => ADP [cytosol] + L-arabinose [cytosol] + H+ [cytosol] + phosphate [cytosol] | several | 3.6.3.17 | I895_RS08390 | -
L-arginine transport via ABC system | L-arginine [extracellular space] + ATP [cytosol] + H2O [cytosol] => ADP [cytosol] + L-arginine [cytosol] + H+ [cytosol] + phosphate [cytosol] | several | 3.6.3.21 | 1303786.3.2491_30.peg | -
Y+Lat2 Utilized Transport | L-arginine [extracellular space] + Ornithine [cytosol] <=> L-arginine [cytosol] + Ornithine [extracellular space] | several | - | 1303786.3.1738.peg or 1303786.3.603.peg or 1303786.3.747.peg | -
arsenobetaine transport in via ABC system | Arsenobetaine [extracellular space] + ATP [cytosol] + H2O [cytosol] => ADP [cytosol] + Arsenobetaine [cytosol] + H+ [cytosol] + phosphate [cytosol] | several | - | unknown gene and I895_RS10840 and unknown gene | -
arsenobetaine transport in via proton symport | Arsenobetaine [extracellular space] + H+ [extracellular space] <=> Arsenobetaine [cytosol] + H+ [cytosol] | several | - | I895_RS04845 or I895_RS13585 | -
arsenite transport via diffusion | arsenite [extracellular space] <=> arsenite [cytosol] | several | - | I895_RS15970 | -
Arsenate transport via permease | arsenate [extracellular space] <=> arsenate [cytosol] | several | - | I895_RS15970 | -
L-aspartate reversible transport via proton symport | L-aspartate [extracellular space] + H+ [extracellular space] <=> L-aspartate [cytosol] + H+ [cytosol] | several | - | I895_RS05795 | -
Biotin transport via ABC system | ATP [cytosol] + Biotin [extracellular space] + H2O [cytosol] => ADP [cytosol] + Biotin [cytosol] + H+ [cytosol] + phosphate [cytosol] | several | - | - | -
Benzamide transport via proton symport | Benzamide [extracellular space] + H+ [extracellular space] <=> Benzamide [cytosol] + H+ [cytosol] | several | - | - | -
beta-glucuronidase reaction product export Benzoate | benzoate [cytosol] => benzoate [extracellular space] | several | - | - | -
Calcium transport via proton antiport, irreversible | calcium(2+) [extracellular space] + H+ [cytosol] => calcium(2+) [cytosol] + H+ [extracellular space] | several | - | - | -
cadmium transport out via ABC system | ATP [cytosol] + Cadmium [cytosol] + H2O [cytosol] => ADP [cytosol] + Cadmium [extracellular space] + H+ [cytosol] + phosphate [cytosol] | several | 3.6.3.3, 3.6.3.46 | I895_RS06635 | -
L-cysteinylglycine transport via ABC system | ATP [cytosol] + L-cysteinylglycine [extracellular space] + H2O [cytosol] => ADP [cytosol] + L-cysteinylglycine [cytosol] + H+ [cytosol] + phosphate [cytosol] | several | - | (I895_RS11805 or I895_RS11785) or (I895_RS11775 or I895_RS11815) or (I895_RS11780 or I895_RS11800) or I895_RS06205 or (I895_RS11795 or I895_RS11790 or I895_RS08505) | -
choline transport via ABC system | ATP [cytosol] + Choline [extracellular space] + H2O [cytosol] => ADP [cytosol] + Choline [cytosol] + H+ [cytosol] + phosphate [cytosol] | several | - | (I895_RS06110 and I895_RS06105 and I895_RS06100 and I895_RS06115) or I895_RS10845 | -
choline transport via proton symport, reversible | Choline [extracellular space] + H+ [extracellular space] <=> Choline [cytosol] + H+ [cytosol] | several | - | I895_RS06915 | -
Choline ABC transport | ATP [cytosol] + Choline sulfate [extracellular space] + H2O [cytosol] => ADP [cytosol] + Choline sulfate [cytosol] + H+ [cytosol] + phosphate [cytosol] | several | - | I895_RS06110 and I895_RS06105 and I895_RS06115 and I895_RS06100 | -
CO2 Transporter via Diffusion | CO2 [extracellular space] <=> CO2 [cytosol] | several | - | - | -
cobalt transport in/out via permease (no H+) | Co2+ [cytosol] <=> Co2+ [extracellular space] | several | - | I895_RS05615 or I895_RS05765 | -
L-carnitine transport via ABC system | ATP [cytosol] + L-Carnitine [extracellular space] + H2O [cytosol] => ADP [cytosol] + L-Carnitine [cytosol] + H+ [cytosol] + phosphate [cytosol] | several | - | I895_RS06115 and I895_RS06100 and I895_RS06105 and I895_RS06110 | -
Crotono-betaine ABC transport | ATP [cytosol] + crotonobetaine [extracellular space] + H2O [cytosol] => ADP [cytosol] + crotonobetaine [cytosol] + H+ [cytosol] + phosphate [cytosol] | several | - | I895_RS10840 and unknown genes | -
L-cysteine transport via ABC system | ATP [cytosol] + L-cysteine [extracellular space] + H2O [cytosol] => ADP [cytosol] + L-cysteine [cytosol] + H+ [cytosol] + phosphate [cytosol] | several | 3.6.3.21 | I895_RS05945 | -
cytidine transport in via proton symport | Cytidine [extracellular space] + H+ [extracellular space] => Cytidine [cytosol] + H+ [cytosol] | several | - | I895_RS09850 | -
Cytidine Transport in via Sodium Symport | Cytidine [extracellular space] + Sodium [extracellular space] => Cytidine [cytosol] + Sodium [cytosol] | several | - | I895_RS08875 | -
diacetyl transport out via proton antiport | Diacetyl [cytosol] + H+ [extracellular space] => Diacetyl [extracellular space] + H+ [cytosol] | several | - | - | -
deoxyadenosine transport in via proton symport reversible | 2-deoxyadenosine [extracellular space] + H+ [extracellular space] <=> 2-deoxyadenosine [cytosol] + H+ [cytosol] | several | - | I895_RS09850 and unknown gene | -
D-Alanine Transport via Proton Symport | D-alanine [extracellular space] + H+ [extracellular space] <=> D-alanine [cytosol] + H+ [cytosol] | several | - | (I895_RS15600 or I895_RS06065) or I895_RS13620 or ((I895_RS06065 or I895_RS15600) and unknown gene) | -
deoxycytidine transport in via proton symport reversible | Deoxycytidine [extracellular space] + H+ [extracellular space] <=> Deoxycytidine [cytosol] + H+ [cytosol] | several | - | I895_RS09850 | -
Gemcitabine (2,2-difluorodeoxycytidine) Purine nucleoside ABC transporter | ATP [cytosol] + Gemcitabine [extracellular space] + H2O [cytosol] => ADP [cytosol] + Gemcitabine [cytosol] + H+ [cytosol] + phosphate [cytosol] | several | - | - | -
2,2-Difluorodeoxyuridine export | 2,2-Difluorodeoxyuridine [cytosol] => 2,2-Difluorodeoxyuridine [extracellular space] | several | - | - | -
deoxyguanosine transport in via proton symport | Deoxyguanosine [extracellular space] + H+ [extracellular space] => Deoxyguanosine [cytosol] + H+ [cytosol] | several | - | I895_RS09850 | -
deoxyinosine transport in via proton symport | Deoxyinosine [extracellular space] + H+ [extracellular space] => Deoxyinosine [cytosol] + H+ [cytosol] | several | - | I895_RS09850 | -
Deoxyribose transport via ABC system | ATP [cytosol] + 2-deoxy-D-ribose [extracellular space] + H2O [cytosol] => ADP [cytosol] + 2-deoxy-D-ribose [cytosol] + H+ [cytosol] + phosphate [cytosol] | several | - | unknown gene and I895_RS08665 and unknown genes | -
d_Serine transport via proton symport | H+ [extracellular space] + D-serine [extracellular space] <=> H+ [cytosol] + D-serine [cytosol] | several | - | I895_RS15600 or I895_RS06065 | -
deoxyuridine transport in via proton symport | Deoxyuridine [extracellular space] + H+ [extracellular space] => Deoxyuridine [cytosol] + H+ [cytosol] | several | - | I895_RS09850 | -
D-Lactate Transport via Proton Symport | H+ [extracellular space] + D-lactate [extracellular space] <=> H+ [cytosol] + D-lactate [cytosol] | several | - | - | -
ethanol reversible transport via proton symport | Ethanol [extracellular space] + H+ [extracellular space] <=> Ethanol [cytosol] + H+ [cytosol] | several | - | - | -
Fucose 1-phosphate transport via phosphate antiport | L-Fucose 1-phosphate [extracellular space] + 2 phosphate [cytosol] <=> L-Fucose 1-phosphate [cytosol] + 2 phosphate [extracellular space] | several | - | I895_RS08430 | -
iron (II) transport via ABC system | ATP [cytosol] + Fe2+ [extracellular space] + H2O [cytosol] => ADP [cytosol] + Fe2+ [cytosol] + H+ [cytosol] + phosphate [cytosol] | several | - | I895_RS06760 or I895_RS06600 | -
iron (III) transport via ABC system | ATP [cytosol] + Fe3+ [extracellular space] + H2O [cytosol] => ADP [cytosol] + Fe3+ [cytosol] + H+ [cytosol] + phosphate [cytosol] | several | 3.6.3.30 | - | -
iron III transport | Fe3+ [extracellular space] => Fe3+ [cytosol] | several | - | I895_RS09025 and I895_RS09020 | -
Ferrichrome transport via ABC module | ATP [cytosol] + Ferrichrome [extracellular space] + H2O [cytosol] => ADP [cytosol] + Ferrichrome [cytosol] + H+ [cytosol] + phosphate [cytosol] | several | - | (I895_RS10910 and I895_RS10905 and (I895_RS10900 or I895_RS10895)) or (I895_RS10470 and unknown genes or (I895_RS04795 and I895_RS04800) or (I895_RS12020 or I895_RS07910 or I895_RS04805) | -
iron (III) dicitrate transport via ABC system | ATP [cytosol] + 2 Citrate [extracellular space] + Fe3+ [extracellular space] + H2O [cytosol] => ADP [cytosol] + 2 Citrate [cytosol] + Fe3+ [cytosol] + H+ [cytosol] + phosphate [cytosol] | several | - | I895_RS10285 | -
formate transport in via proton symport | Formate [extracellular space] + H+ [extracellular space] <=> Formate [cytosol] + H+ [cytosol] | several | - | I895_RS05890 or I895_RS08835 | -
D-fructose transport via PEP:Pyr PTS | D-Fructose [extracellular space] + Phosphoenolpyruvate [cytosol] => D-Fructose 1-phosphate [cytosol] + Pyruvate [cytosol] | several | - | I895_RS10725 and unknown gene and I895_RS10725 and I895_RS12255 and I895_RS10725 | -
Glucose-6-phosphate transport via phosphate antiport | D-Glucose 6-phosphate [extracellular space] + 2 phosphate [cytosol] => D-Glucose 6-phosphate [cytosol] + 2 phosphate [extracellular space] | several | - | I895_RS08430 | -
Galactitol transport via PEP:Pyr PTS | galactitol [extracellular space] + Phosphoenolpyruvate [cytosol] => Galactitol 1-phosphate [cytosol] + Pyruvate [cytosol] | several | - | unknown gene and I895_RS08545 and I895_RS08550 and I895_RS08555 and I895_RS12255 | -
D-galactose transport via ABC system | ATP [cytosol] + D-Galactose [extracellular space] + H2O [cytosol] => ADP [cytosol] + D-Galactose [cytosol] + H+ [cytosol] + phosphate [cytosol] | several | 3.6.3.17 | - | -
D-glucosamine transport via PEP:Pyr PTS | D-Glucosamine [extracellular space] + Phosphoenolpyruvate [cytosol] => D-Glucosamine 6-phosphate [cytosol] + Pyruvate [cytosol] | several | - | unknown gene and I895_RS12255 | -
gbbtn[c] ABC transport | ATP [cytosol] + gamma-butyrobetaine [extracellular space] + H2O [cytosol] => ADP [cytosol] + gamma-butyrobetaine [cytosol] + H+ [cytosol] + phosphate [cytosol] | several | - | I895_RS10840 and unknown genes | -
D-gluconate transport via proton symport, reversible | D-gluconate [extracellular space] + H+ [extracellular space] <=> D-gluconate [cytosol] + H+ [cytosol] | several | - | I895_RS06375 | -
D-glucose transport via ABC system | ATP [cytosol] + D-glucose [extracellular space] + H2O [cytosol] => ADP [cytosol] + D-glucose [cytosol] + H+ [cytosol] + phosphate [cytosol] | several | 3.6.3.17 | I895_RS08390 | -
D-glucose transport via PEP:Pyr PTS | D-glucose [extracellular space] + Phosphoenolpyruvate [cytosol] => D-Glucose 6-phosphate [cytosol] + Pyruvate [cytosol] | several | - | ((I895_RS08275 or I895_RS06540) and (I895_RS06540 or I895_RS13945 or I895_RS08275) and (I895_RS06540 or I895_RS08275)) or ((I895_RS06540 or I895_RS08275 or I895_RS13945) and (I895_RS08275 or I895_RS06540) and I895_RS12255 and unknown gene and (I895_RS06540 or I895_RS08275)) or (I895_RS08530 and I895_RS08530) | -
L-glutamine transport via ABC system | ATP [cytosol] + L-glutamine [extracellular space] + H2O [cytosol] => ADP [cytosol] + L-glutamine [cytosol] + H+ [cytosol] + phosphate [cytosol] | several | 3.6.3.21 | 1303786.3.2490_24.peg | -
L-glutamate transport via ABC system | ATP [cytosol] + L-glutamate [extracellular space] + H2O [cytosol] => ADP [cytosol] + L-glutamate [cytosol] + H+ [cytosol] + phosphate [cytosol] | several | 3.6.3.21 | I895_RS16425 | -
L-glutamate transport via proton symport, reversible | L-glutamate [extracellular space] + H+ [extracellular space] <=> L-glutamate [cytosol] + H+ [cytosol] | several | - | I895_RS05795 | -
Glycyl-L-asparagine transport via ABC system | ATP [cytosol] + Glycyl-L-asparagine [extracellular space] + H2O [cytosol] => ADP [cytosol] + Glycyl-L-asparagine [cytosol] + H+ [cytosol] + phosphate [cytosol] | several | - | (I895_RS11805 or I895_RS11785) or (I895_RS11775 or I895_RS11815) or (I895_RS11800 or I895_RS11780) or I895_RS06205 or (I895_RS11795 or I895_RS11790 or I895_RS08505) | -
Glycyl-L-aspartate transport via ABC system | ATP [cytosol] + Glycyl-L-aspartate [extracellular space] + H2O [cytosol] => ADP [cytosol] + Glycyl-L-aspartate [cytosol] + H+ [cytosol] + phosphate [cytosol] | several | - | (I895_RS11785 or I895_RS11805) or (I895_RS11775 or I895_RS11815) or (I895_RS11800 or I895_RS11780) or I895_RS06205 or (I895_RS11795 or I895_RS08505 or I895_RS11790) | -
Glycine betaine transport via ABC system | ATP [cytosol] + glycine betaine [extracellular space] + H2O [cytosol] => ADP [cytosol] + glycine betaine [cytosol] + H+ [cytosol] + phosphate [cytosol] | several | - | (I895_RS10840 and unknown genes or I895_RS10840 | -
Glycine betaine transport via proton symport, reversible | glycine betaine [extracellular space] + H+ [extracellular space] <=> glycine betaine [cytosol] + H+ [cytosol] | several | - | I895_RS13585 or I895_RS04845 | -
glycerol-3-phosphate transport in via proton symport irreversible | Glycerol 3-phosphate [extracellular space] + H+ [extracellular space] => Glycerol 3-phosphate [cytosol] + H+ [cytosol] | several | - | I895_RS08990 | -
Gly-Cys ABC transporter | ATP [cytosol] + Gly-Cys [extracellular space] + H2O [cytosol] => ADP [cytosol] + Gly-Cys [cytosol] + H+ [cytosol] + phosphate [cytosol] | several | - | (I895_RS11805 or I895_RS11785) or (I895_RS11775 or I895_RS11815) or (I895_RS11780 or I895_RS11800) or I895_RS06205 or (I895_RS11795 or I895_RS11790 or I895_RS08505) | -
Glycerol Transport via Channel | Glycerol [cytosol] <=> Glycerol [extracellular space] | several | - | I895_RS13330 | -
Glycyl-L-glutamine transport via ABC system | ATP [cytosol] + Glycyl-L-glutamine [extracellular space] + H2O [cytosol] => ADP [cytosol] + Glycyl-L-glutamine [cytosol] + H+ [cytosol] + phosphate [cytosol] | several | - | (I895_RS11805 or I895_RS11785) or (I895_RS11815 or I895_RS11775) or (I895_RS11780 or I895_RS11800) or I895_RS06205 or (I895_RS11795 or I895_RS11790 or I895_RS08505) | -
Glycyl-L-glutamate transport via ABC system | ATP [cytosol] + Glycyl-L-glutamate [extracellular space] + H2O [cytosol] => ADP [cytosol] + Glycyl-L-glutamate [cytosol] + H+ [cytosol] + phosphate [cytosol] | several | - | (I895_RS11805 or I895_RS11785) or (I895_RS11775 or I895_RS11815) or (I895_RS11800 or I895_RS11780) or I895_RS06205 or (I895_RS11795 or I895_RS08505 or I895_RS11790) | -
Transport of Glycylleucine by the Apical Pept1 Amino Acid Transporters | Glycylleucine [extracellular space] + H+ [extracellular space] => Glycylleucine [cytosol] + H+ [cytosol] | several | - | (I895_RS11785 or I895_RS11805) or (I895_RS11775 or I895_RS11815) or (I895_RS11800 or I895_RS11780) or I895_RS06205 or (I895_RS11795 or I895_RS08505 or I895_RS11790) | -
Glycyl-L-methionine transport via ABC system | ATP [cytosol] + Glycyl-L-methionine [extracellular space] + H2O [cytosol] => ADP [cytosol] + Glycyl-L-methionine [cytosol] + H+ [cytosol] + phosphate [cytosol] | several | - | (I895_RS11785 or I895_RS11805) or (I895_RS11775 or I895_RS11815) or (I895_RS11800 or I895_RS11780) or I895_RS06205 or (I895_RS11795 or I895_RS08505 or I895_RS11790) | -

Subsystem: Transport, extracellular